One subsystem of Lactobacillus kunkeei DSM 12361 = ATCC 700308 (Tjmoutinho/Lactobacillus), a genome-scale metabolic model of Apilactobacillus kunkeei DSM 12361 = ATCC 700308: 7 reactions and 4 genes.
The model file names no subsystems; reactions are grouped by the subsystem or pathway that their identifiers have in BiGG, VMH, KEGG or MetaCyc, so a group may be only a fragment of its pathway.

reaction | equation | compartment | EC | gene rule | PMID
rxn04723 | H2O + NAD + 3-Methylsalicylaldehyde ⇌ NADH + 2 H+ + 3-Methylsalicylate | cytosol | 1.2.1.- | 1423768_._3_._peg_._1067 | -
(2-naphthyl)methanol:NAD+ oxidoreductase | NAD + (2-Naphthyl)methanol ⇌ NADH + H+ + 2-Naphthaldehyde | cytosol | 1.1.1.1 | 1423768_._3_._peg_._1011 or 1423768_._3_._peg_._1298 or 1423768_._3_._peg_._150 | -
rxn04737 | H2O + NAD + 2-Naphthaldehyde ⇌ NADH + 2 H+ + 2-Naphthoic acid | cytosol | 1.2.1.- | 1423768_._3_._peg_._1067 | -
salicylaldehyde:NAD+ oxidoreductase | H2O + NAD + Salicylaldehyde ⇌ NADH + 2 H+ + SALC | cytosol | 1.2.1.-, 1.2.1.65 | 1423768_._3_._peg_._1067 | -
1-hydroxymethylnaphthalene:NAD+ oxidoreductase | NAD + 1-Naphthalenemethanol ⇌ NADH + H+ + 1-Naphthaldehyde | cytosol | 1.1.1.1 | 1423768_._3_._peg_._1011 or 1423768_._3_._peg_._1298 or 1423768_._3_._peg_._150 | -
rxn04727 | H2O + NAD + 1-Naphthaldehyde ⇌ NADH + 2 H+ + 1-Naphthoic acid | cytosol | 1.2.1.- | 1423768_._3_._peg_._1067 | -
rxn04744 | H2O + NAD + 4-Hydroxymethylsalicylaldehyde ⇌ NADH + 2 H+ + 4-Hydroxymethylsalicylate | cytosol | 1.2.1.- | 1423768_._3_._peg_._1067 | -

Subsystem: Naphthalene degradation